Nitrogen metabolism in an organism or community that the file does not name
Subsystem of Oscillatoria_nigro-viridis_PCC_7112_net_KBase_model (jackmeersman/ComputationalBiologyResearch), a genome-scale metabolic model of an organism or community that the file does not name. It holds 7 reactions and 9 genes.
The model file names no subsystems; reactions are grouped by the subsystem or pathway that their identifiers have in BiGG, VMH, KEGG or MetaCyc, so a group may be only a fragment of its pathway.

reaction | equation | compartment | EC | gene rule | PMID
rxn00102_c0: carbonate hydro lyase carbon dioxide forming | H+ + H2CO3 ⇌ H2O + CO2 | cytosol_0 | 4.2.1.1 | kb|g.26006.CDS.2269 or kb|g.26006.CDS.2793 or kb|g.26006.CDS.4352 | -
rxn00109_c0: ammonia NAD oxidoreductase | H2O + NAD + NH3 ⇌ NADH + 2 H+ + Hydroxylamine | cytosol_0 | 1.7.1.10, 1.7.99.1 | kb|g.26006.CDS.1151 | -
rxn05893_c0: Ammonia:ferredoxin oxidoreductase | 2 H2O + NH3 + 6 Oxidizedferredoxin ⇌ 8 H+ + Nitrite + 6 Reducedferredoxin | cytosol_0 | 1.7.7.1 | kb|g.26006.CDS.7900 | -
rxn00568_c0: ammonium-hydroxide:NADP+ oxidoreductase | 3 NADH + 5 H+ + Nitrite → 2 H2O + 3 NAD + NH3 | cytosol_0 | 1.6.6.-, 1.7.1.15, 1.7.1.4 | (kb|g.26006.CDS.7494) and (kb|g.26006.CDS.2807) and (kb|g.26006.CDS.2763) | -
rxn00569_c0: Nitrite reductase NADPH | 3 NADPH + 5 H+ + Nitrite → 2 H2O + 3 NADP + NH3 | cytosol_0 | 1.7.1.4 | ((kb|g.26006.CDS.2763)) or ((kb|g.26006.CDS.2807)) | -
rxn02529_c0: Cyanate C-N-lyase | H+ + H2CO3 + Cyanate ⇌ CO2 + Carbamate | cytosol_0 | 4.2.1.104 | kb|g.26006.CDS.5699 | -
rxn05064_c0: carbamate hydro-lyase | 2 H+ + Carbamate ⇌ CO2 + NH3 | cytosol_0 | 3.5.1.110, 4.2.1.104 | kb|g.26006.CDS.5699 | -